AGORA2 Eisenbergiella nov ERR2221178: Folate metabolism
Organism: Eisenbergiella nov ERR2221178
20 reactions and 16 genes.

1. 4-amino-4-deoxychorismate synthase, EC 2.6.1.85
   chorismate + L-glutamine -> 4-amino-4-deoxychorismate + L-glutamate  (cytosol)
   Genes: ERR2221178.contigs.RAST.CDS.4605

2. dihydrofolate synthase, EC 6.3.2.12
   ATP + Dihydropteroate + L-glutamate -> ADP + 7,8-Dihydrofolate + H+ + phosphate  (cytosol)
   Genes: (ERR2221178.contigs.RAST.CDS.4696 or ERR2221178.contigs.RAST.CDS.3772) and (ERR2221178.contigs.RAST.CDS.3772 or ERR2221178.contigs.RAST.CDS.4696)

3. dihydrofolate reductase, EC 1.5.1.3
   7,8-Dihydrofolate + NADP+ <-> Folate + NADPH  (cytosol)
   Genes: ERR2221178.contigs.RAST.CDS.167 or ERR2221178.contigs.RAST.CDS.831

4. Dihydrofolate Reductase, EC 1.5.1.3
   7,8-Dihydrofolate + H+ + NADPH <-> NADP+ + 5,6,7,8-Tetrahydrofolate  (cytosol)
   Genes: ERR2221178.contigs.RAST.CDS.831 or ERR2221178.contigs.RAST.CDS.167

5. TetrahydrofolateL-glutamate gamma-ligase (ADP-forming), EC 6.3.2.17
   ATP + L-glutamate + 5,6,7,8-Tetrahydrofolate -> ADP + H+ + phosphate + Tetrahydrofolyl-[Glu](2)  (cytosol)
   Genes: (ERR2221178.contigs.RAST.CDS.4696 or ERR2221178.contigs.RAST.CDS.3772) and (ERR2221178.contigs.RAST.CDS.4696 or ERR2221178.contigs.RAST.CDS.3772)

6. Formate-Tetrahydrofolate Ligase, EC 6.3.2.17
   ATP + Formate + 5,6,7,8-Tetrahydrofolate -> 10-Formyltetrahydrofolate + ADP + phosphate  (cytosol)
   Genes: ERR2221178.contigs.RAST.CDS.630

7. Folylpolyglutamate Synthetase (10Fthf), EC 6.3.2.17
   10-Formyltetrahydrofolate + ATP + 4 L-glutamate -> 10-formyltetrahydrofolate-[Glu](5) + ADP + 3 H2O + H+ + phosphate  (cytosol)
   Genes: (ERR2221178.contigs.RAST.CDS.4696 or ERR2221178.contigs.RAST.CDS.3772) and (ERR2221178.contigs.RAST.CDS.3772 or ERR2221178.contigs.RAST.CDS.4696)

8. Methenyltetrahydrofolate Cyclohydrolase, EC 3.5.4.9
   H2O + 5,10-Methenyltetrahydrofolate <-> 10-Formyltetrahydrofolate + H+  (cytosol)
   Genes: ERR2221178.contigs.RAST.CDS.630 or (ERR2221178.contigs.RAST.CDS.631 and ERR2221178.contigs.RAST.CDS.631)

9. alkaline phosphatase (Dihydroneopterin), EC 3.1.3.1
   7,8-dihydroneopterin 3-triphosphate(4-) + 3 H2O -> Dihydroneopterin + 2 H+ + 3 phosphate  (cytosol)
   Genes: ERR2221178.contigs.RAST.CDS.6092 or ERR2221178.contigs.RAST.CDS.3774

10. Meso-diaminopimelate D-dehydrogenase, EC 1.4.1.16
   meso-2,6-Diaminoheptanedioate + H2O + NADP+ <-> H+ + L-2-Amino-6-oxopimelate + NADPH + Ammonium  (cytosol)
   Genes: ERR2221178.contigs.RAST.CDS.2953

11. dihydropteroate synthase, EC 2.5.1.15
   2-Amino-4-hydroxy-6-hydroxymethyl-7,8-dihydropteridine + 4-Aminobenzoate -> Dihydropteroate + H2O  (cytosol)
   Genes: ERR2221178.contigs.RAST.CDS.3776

12. 5-Formethyltetrahydrofolate Cyclo-Ligase, EC 6.3.3.2
   5-formyltetrahydrofolate(2-) + ATP -> ADP + 5,10-Methenyltetrahydrofolate + phosphate  (cytosol)
   Genes: ERR2221178.contigs.RAST.CDS.651

13. Methylenetetrahydrofolate Dehydrogenase (NADP), EC 1.5.1.5
   5,10-Methylenetetrahydrofolate + NADP+ <-> 5,10-Methenyltetrahydrofolate + NADPH  (cytosol)
   Genes: ERR2221178.contigs.RAST.CDS.631 and ERR2221178.contigs.RAST.CDS.631

14. 2-amino-4-hydroxy-6-hydroxymethyldihydropteridine diphosphokinase, EC 2.7.6.3
   2-Amino-4-hydroxy-6-hydroxymethyl-7,8-dihydropteridine + ATP -> 2-Amino-4-hydroxy-6-hydroxymethyl-7,8-dihydropteridine diphosphate + AMP + H+  (cytosol)
   Genes: ERR2221178.contigs.RAST.CDS.3777

15. dihydropteroate synthase, EC 2.5.1.15
   2-Amino-4-hydroxy-6-hydroxymethyl-7,8-dihydropteridine diphosphate + 4-Aminobenzoate -> Dihydropteroate + Diphosphate  (cytosol)
   Genes: ERR2221178.contigs.RAST.CDS.3776

16. methylenetetrahydrofolate reductase NADPH2, EC 1.5.1.20
   5-Methyltetrahydrofolate + NADP+ <-> 2 H+ + 5,10-Methylenetetrahydrofolate + NADPH  (cytosol)
   Genes: ERR2221178.contigs.RAST.CDS.4440 or ERR2221178.contigs.RAST.CDS.4662

17. GTP 7, 8-8, 9-Dihydrolase, EC 3.5.4.16
   GTP + H2O -> Formamidopyrimidine nucleoside triphosphate  (cytosol)
   Genes: ERR2221178.contigs.RAST.CDS.3773

18. Formamidopyrimidine Nucleoside Triphosphate 7, 8-8, 9-Dihydrolase, EC 3.5.4.16
   Formamidopyrimidine nucleoside triphosphate + H2O -> 2,5-Diaminopyrimidine nucleoside triphosphate + Formate + H+  (cytosol)
   Genes: ERR2221178.contigs.RAST.CDS.3773

19. GTP 7, 8-8, 9-Dihydrolase, EC 3.5.4.16
   2,5-Diaminopyrimidine nucleoside triphosphate -> 2,5-Diamino-6-(5-triphosphoryl-3,4-trihydroxy-2-oxopentyl)- amino-4-oxopyrimidine  (cytosol)
   Genes: ERR2221178.contigs.RAST.CDS.3773

20. 2-Amino-4-Hydroxy-6- (Erythro-1, 2, 3-Trihydroxypropyl) Dihydropteridine Triphosphate 7, 8-8, 9-Dihydrolase, EC 3.5.4.16
   7,8-dihydroneopterin 3-triphosphate(4-) + H2O -> 2,5-Diamino-6-(5-triphosphoryl-3,4-trihydroxy-2-oxopentyl)- amino-4-oxopyrimidine  (cytosol)
   Genes: ERR2221178.contigs.RAST.CDS.3773

Genes: ERR2221178.contigs.RAST.CDS.4605, ERR2221178.contigs.RAST.CDS.6092, ERR2221178.contigs.RAST.CDS.3774, ERR2221178.contigs.RAST.CDS.2953, ERR2221178.contigs.RAST.CDS.167, ERR2221178.contigs.RAST.CDS.831, ERR2221178.contigs.RAST.CDS.4696, ERR2221178.contigs.RAST.CDS.3772, ERR2221178.contigs.RAST.CDS.3776, ERR2221178.contigs.RAST.CDS.651, ERR2221178.contigs.RAST.CDS.630, ERR2221178.contigs.RAST.CDS.3777, ERR2221178.contigs.RAST.CDS.4440, ERR2221178.contigs.RAST.CDS.4662, ERR2221178.contigs.RAST.CDS.631, ERR2221178.contigs.RAST.CDS.3773